One subsystem of AGORA2 Lactobacillus delbrueckii subsp bulgaricus ND02, a genome-scale metabolic model of Lactobacillus delbrueckii subsp bulgaricus ND02, version 2.01: 4 reactions and 4 genes.
Reactions are grouped by the subsystem they have in other AGORA2 strains.

- ATP + Biotin + H+ => Biotinyl-5-AMP + Diphosphate in the cytoplasm. Biotin-[Acetyl Coenzyme A-Carboxylase] Ligase (EC 6.2.1.11, 6.3.4.10, 6.3.4.11, 6.3.4.15, 6.3.4.9), encoded by WP_013439822.1. Rhea 31118; KEGG R01074; MetaNetX MNXR96208.
- Biotinyl-5-AMP + Diphosphate => ATP + Biotin + H+ in the cytoplasm. biotin-[acetyl-CoA-carboxylase] ligase, irreversible (EC 6.2.1.11, 6.3.4.9, 6.3.4.10, 6.3.4.11, 6.3.4.15), encoded by WP_013439822.1. MetaNetX MNXR934.
- Apocarboxylase (Lys residue) + Biotinyl-5-AMP => AMP + Holocarboxylase (biotin covalent bound to Lys residue of apoC) + H+ in the cytoplasm. Holocarboxylase Synthestase (Biotin Protein Ligase), encoded by WP_013439822.1. MetaNetX MNXR96332.
- Holocarboxylase (biotin covalent bound to Lys residue of apoC) + ATP + Bicarbonate => ADP + Carboxybiotin-carboxyl-carrier protein + H+ + phosphate in the cytoplasm. biotin-carboxyl-carrier-protein:carbon-dioxide ligase (ADP-forming), encoded by (LDBND_RS04100 and unknown gene and LDBND_RS04090 and unknown gene) or WP_013439868.1.

Subsystem: Biotin metabolism